Cardiolipin Biosynthesis CL(12:0/14:1(9Z)/20:1(11Z)/22:1(11Z)) (SMP0005965, PW006763)

Organism: Saccharomyces cerevisiae
Category: Metabolite Pathway / Metabolic

Summary:
The biosynthesis of cardiolipin (CL) begins in the endoplasmic reticulum. Glycerone phosphate interacts with an NADPH resulting in the release of NADP and glycerol 3-phosphate. Glycerol 3-phosphate reacts with glycerol-3-phosphate O-acyltransferase resulting in the release of 1-acyl-sn-glycerol 3-phosphate (lysophosphatidic acid or LysoPA). The resulting compound reacts with an acyl-CoA via lysophosphatidate acyltransferase, resulting in the release of a phosphatidic acid (PA or 1,2-diacyl-sn-glycerol 3-phosphate). Phosphatidic acid is transported to the mitochondrial outer membrane. Once in, it gets transported into the mitochondrial inner membrane. The phosphatidic acid reacts with cytidine triphosphate through a phosphatidate cytidyltransferase resulting in the release of a CDP-diacylglycerol (CDP-DG). The resulting compound reacts with a glycerol 3-phosphate through a CDP-diacylglycerol-glycerol-3-phosphate 3-phosphatidyltransferase resulting in the release of cytidine monophosphate and phosphatidylglycerophosphate (PGP). PGP reacts with phosphatidylglycerophosphatase GEP4 resulting in the release of phosphatidylglycerol (PG). PG reacts with a CDP-DG through a cardiolipin synthase resulting in the release of CL and cytidine monophosphate. Cardiolipin remodelling begins with the removal of an acyl chain to form 1-monolysocardiolipin (1-MLCL) via the lipase Cld1p. This is followed by the enzyme Taz1p transferring an acyl chain from a phospholipid (e.g. phosphatidylcholine) to reform cardiolipin.

Reactions and transport:
1. Hydrogen Ion + Glycerone phosphate + NADPH => NADP + Glycerol 3-phosphate
2. (2E)-Hexadecenoyl-CoA + Glycerol 3-phosphate => Coenzyme A + 1-palmitoylglycerol 3-phosphate; enzyme: Glycerol-3-phosphate O-acyltransferase (GPT2, SCT1)
3. Palmityl-CoA + 1-palmitoylglycerol 3-phosphate => Coenzyme A + PA(12:0/14:1(9Z)); enzyme: oleoyl-CoA: lysophosphatidate acyltransferase (LOA1, ALE1, TGL4, SLC1, TGL5)
4. Transport: PA(12:0/14:1(9Z)) [Mitochondrial Outer Membrane] => PA(12:0/14:1(9Z)) [Inner Membrane]; transporter: Ups1/Mdm35p heterodimer (UPS1, MDM35)
5. Transport: PA(12:0/14:1(9Z)) [Endoplasmic Reticulum] => PA(12:0/14:1(9Z)) [Mitochondrial Outer Membrane]; transporter: ERMES COMPLEX (MMM1, MDM12, MDM10, MDM34)
6. PA(12:0/14:1(9Z)) + Cytidine triphosphate + Hydrogen Ion => CDP-DG(12:0/14:1(9Z)) + Pyrophosphate; enzyme: Phosphatidate cytidylyltransferase (CDS1, TAM41); EC 2.7.7.41
7. CDP-DG(12:0/14:1(9Z)) + Glycerol 3-phosphate => Cytidine monophosphate + PGP(16:0/16:0) + Hydrogen Ion; enzyme: CDP-diacylglycerol--glycerol-3-phosphate 3-phosphatidyltransferase (PGS1); EC 2.7.8.5
8. Water + PGP(16:0/16:0) => PG(16:0/16:0) + Phosphate; enzyme: Phosphatidylglycerophosphatase GEP4, mitochondrial (GEP4); EC 3.1.3.27
9. PG(16:0/16:0) + CDP-DG(16:0/16:0) => Cytidine monophosphate + CL(12:0/14:1(9Z)/20:1(11Z)/22:1(11Z)) + Hydrogen Ion; enzyme: Cardiolipin synthase (CMP-forming) (CRD1); EC 2.7.8.41
10. CL(12:0/14:1(9Z)/20:1(11Z)/22:1(11Z)) => CL(12:0/14:1(9Z)/20:1(11Z)/22:1(11Z)) (the change is not specified)
11. CL(12:0/14:1(9Z)/20:1(11Z)/22:1(11Z)) => 1-MLCL(0:0/16:0/16:0/16:0); enzyme: lipase Cldp1 (CENPK1137D_3078)
12. 1-MLCL(0:0/16:0/16:0/16:0) => 2-MLCL(12:0/14:1(9Z)/20:1(11Z)/0:0)
13. 2-MLCL(12:0/14:1(9Z)/20:1(11Z)/0:0) => 2-MLCL(12:0/14:1(9Z)/20:1(11Z)/0:0) (the change is not specified)
14. 2-MLCL(12:0/14:1(9Z)/20:1(11Z)/0:0) => CL(12:0/14:1(9Z)/20:1(11Z)/22:1(11Z)); enzyme: transacylase Taz1p (CENPK1137D_1833)

Proteins:
Glycerol-3-phosphate O-acyltransferase 2 (GPT2, P36148); Glycerol-3-phosphate O-acyltransferase 1 (SCT1, P32784); acyl-CoA:lyso-phospholipid acyltransferase (ALE1, Q08548); Probable 1-acyl-sn-glycerol-3-phosphate acyltransferase (SLC1, P33333); Lipase 4 (TGL4, P36165); Lysophosphatidic acid:oleoyl-CoA acyltransferase 1 (LOA1, Q06508); Lipase 5 (TGL5, Q12043); CDP-diacylglycerol--glycerol-3-phosphate 3-phosphatidyltransferase (PGS1, P25578); Phosphatidate cytidylyltransferase, mitochondrial (TAM41, P53230); Phosphatidylglycerophosphatase GEP4, mitochondrial (GEP4, P38812); Protein UPS1, mitochondrial (UPS1, Q05776); Mitochondrial distribution and morphology protein 34 (MDM34, P53083); Phosphatidate cytidylyltransferase (CDS1, P38221); Mitochondrial distribution and morphology protein 35 (MDM35, O60200); Maintenance of mitochondrial morphology protein 1 (MMM1, P41800); Mitochondrial distribution and morphology protein 10 (MDM10, P18409); Mitochondrial distribution and morphology protein 12 (MDM12, Q92328); Cardiolipin synthase (CMP-forming) (CRD1, Q07560); lipase Cldp1 (CENPK1137D_3078, N1P9W4); transacylase Taz1p (CENPK1137D_1833, N1NWI7)

Metabolites:
(2E)-Hexadecenoyl-CoA; 1-MLCL(0:0/16:0/16:0/16:0); 1-palmitoylglycerol 3-phosphate; 2-MLCL(12:0/14:1(9Z)/20:1(11Z)/0:0); CDP-DG(12:0/14:1(9Z)); CDP-DG(16:0/16:0); CL(12:0/14:1(9Z)/20:1(11Z)/22:1(11Z)); Coenzyme A; Cytidine monophosphate; Cytidine triphosphate; Glycerol 3-phosphate; Glycerone phosphate; Hydrogen Ion; NADP; NADPH; PA(12:0/14:1(9Z)); PG(16:0/16:0); PGP(16:0/16:0); Palmityl-CoA; Phosphate; Pyrophosphate; Water

References:
PMID 8196651, PMID 7961476, PMID 15210723, PMID 7476212, PMID 8789261, PMID 9169874, PMID 11544256, PMID 8196765, PMID 24374639, PMID 7608137, PMID 1332308, PMID 8972579, PMID 8203164